# Lysine degradation - Zymomonas mobilis subsp. mobilis ATCC 29191
KEGG pathway zmb00310
Organism: Zymomonas mobilis subsp. mobilis ATCC 29191 (Prokaryotes > Bacteria > Alphaproteobacteria > Zymomonas)
Derived from the reference map by orthology, which does not show that the pathway is active here.
Class: Metabolism > Amino acid metabolism

[Reactions]
5-Oxopentanoate <=> Glutarate. 5-Oxopentanoate + NAD+ + H2O <=> Glutarate + NADH + H+ (R02401, EC 1.2.1.20). Catalysed by succinate-semialdehyde dehydrogenase / glutarate-semialdehyde dehydrogenase: ZZ6_1369.
Delta1-Piperideine-2-carboxylate => L-Pipecolate. L-Pipecolate + NADP+ <=> Delta1-Piperideine-2-carboxylate + NADPH + H+ (R02203, EC 1.5.1.1). Catalysed by 1-piperideine-2-carboxylate/1-pyrroline-2-carboxylate reductase [NAD(P)H]: ZZ6_1206.
Enzyme N6-(dihydrolipoyl)lysine => Enzyme N6-(lipoyl)lysine. Enzyme N6-(dihydrolipoyl)lysine + NAD+ <=> Enzyme N6-(lipoyl)lysine + NADH + H+ (R07618, EC 1.8.1.4). Catalysed by dihydrolipoyl dehydrogenase: ZZ6_0755.
Delta1-Piperideine-2-carboxylate => L-Pipecolate. L-Pipecolate + NAD+ <=> Delta1-Piperideine-2-carboxylate + NADH + H+ (R02201, EC 1.5.1.1). Catalysed by 1-piperideine-2-carboxylate/1-pyrroline-2-carboxylate reductase [NAD(P)H]: ZZ6_1206.
